A KEGG organism pathway
Organism: Flagellimonas sp. MMG031 (Prokaryotes > Bacteria > Bacteroidota > Flagellimonas)
Genes are placed on KEGG's reference pathway by orthology. The organism may not use every step.
Only part of this genome's gene assignments is listed here.

Reactions:
  L-Methionine => S-Adenosyl-L-methionine. Orthophosphate + Diphosphate + S-Adenosyl-L-methionine <=> ATP + L-Methionine + H2O (R00177, EC 2.5.1.6). Catalysed by S-adenosylmethionine synthetase: metK (ABNE31_06125).

This pathway is Biosynthesis of various plant secondary metabolites - Flagellimonas sp. MMG031.
KEGG pathway fld00999
Class: Metabolism > Biosynthesis of other secondary metabolites
